Cardiolipin Biosynthesis CL(11:0/11:0/i-15:0/16:0) (SMP0182856)

Organism: Homo sapiens
Category: Metabolite Pathway / Metabolic

Summary
Cardiolipin (CL) is an important component of the inner mitochondrial membrane where it constitutes about 20% of the total lipid composition. It is essential for the optimal function of numerous enzymes that are involved in mitochondrial energy metabolism (Wikipedia). Cardiolipin biosynthesis occurs mainly in the mitochondria, but there also exists an alternative synthesis route for CDP-diacylglycerol that takes place in the endoplasmic reticulum. This second route may supplement this pathway. All membrane-localized enzymes are coloured dark green in the image. First, dihydroxyacetone phosphate (or glycerone phosphate) from glycolysis is used by the cytosolic enzyme glycerol-3-phosphate dehydrogenase [NAD(+)] to synthesize sn-glycerol 3-phosphate. Second, the mitochondrial outer membrane enzyme glycerol-3-phosphate acyltransferase esterifies an acyl-group to the sn-1 position of sn-glycerol 3-phosphate to form 1-acyl-sn-glycerol 3-phosphate (lysophosphatidic acid or LPA). Third, the enzyme 1-acyl-sn-glycerol-3-phosphate acyltransferase converts LPA into phosphatidic acid (PA or 1,2-diacyl-sn-glycerol 3-phosphate) by esterifying an acyl-group to the sn-2 position of the glycerol backbone. PA is then transferred to the inner mitochondrial membrane to continue cardiolipin synthesis. Fourth, magnesium-dependent phosphatidate cytidylyltransferase catalyzes the conversion of PA into CDP-diacylglycerol. Fifth, CDP-diacylglycerol--glycerol-3-phosphate 3-phosphatidyltransferase synthesizes phosphatidylglycerophosphate (PGP). Sixth, phosphatidylglycerophosphatase and protein-tyrosine phosphatase dephosphorylates PGP to form phosphatidylglycerol (PG). Last, cardiolipin synthase catalyzes the synthesis of cardiolipin by transferring a phosphatidyl group from a second CDP-diacylglycerol to PG. It requires a divalent metal cation cofactor.

Reactions among these elements
1. Dihydroxyacetone phosphate + NADH => Glycerol 3-phosphate + NAD; catalyst: Glycerol-3-phosphate dehydrogenase [NAD(+)], cytoplasmic (GPD1)

Proteins
Glycerol-3-phosphate dehydrogenase [NAD(+)], cytoplasmic (GPD1, P21695); 1-Acyl-sn-glycerol-3-phosphate acyltransferase epsilon (AGPAT5, Q9NUQ2); Phosphatidate cytidylyltransferase 2 (CDS2, O95674); CDP-diacylglycerol--glycerol-3-phosphate 3-phosphatidyltransferase, mitochondrial (PGS1, Q32NB8); Phosphatidylglycerophosphatase and protein-tyrosine phosphatase 1 (PTPMT1, Q8WUK0); Cardiolipin synthase (CRLS1, Q9UJA2); Glycerol-3-phosphate acyltransferase

Genes in the diagram
GPAM

Metabolites
Coenzyme A; Cytidine monophosphate; Cytidine triphosphate; Dihydroxyacetone phosphate; Glycerol 3-phosphate; Hydrogen Ion; NAD; NADH; PG(16:0/16:0); Phosphate; Pyrophosphate; Undecanoyl-CoA; Water

References
PMID 16678169, PMID 21173190, PMID 22409430, PMID 16460752, PMID 24549054, PMID 7772607, PMID 14702039, PMID 17974005